Biotin metabolism in Lachnoanaerobaculum saburreum DSM 3986
Subsystem of 887325.3 (emmamglass/ProbioticsAndWomensHealth), a genome-scale metabolic model of Lachnoanaerobaculum saburreum DSM 3986. It holds 3 reactions and 3 genes.
The model file names no subsystems; reactions are grouped by the subsystem or pathway that their identifiers have in BiGG, VMH, KEGG or MetaCyc, so a group may be only a fragment of its pathway.
Gene identifiers with a prefix, such as gme:Gmet_0843, appear to be sequence matches in KEGG and can belong to other species.

1. Pimelyl-[Acyl-Carrier Protein] Methyl Ester Hydrolase, EC 3.1.1.85
   O-[S-(6-methoxycarbonylhexanoyl)pantetheine-4'-phosphoryl]-L-serine(1-) residue + H2O <-> 7-Hydroxy-7-oxoheptanoyl-[acyl-carrier protein] + Methanol  (cytosol)
   Genes: gme:Gmet_0843

2. Biotin:CoA ligase (AMP-forming), EC 6.2.1.11, 6.3.4.10, 6.3.4.11
   BIOT + ATP -> Biotinyl-5-AMP + PPi  (cytosol)
   Genes: lua:D4A81_00575 or wci:WS105_0555

3. Biotinyl-5'-AMP:apo-[carboxylase] ligase (AMP-forming), EC 6.3.4.10, 6.3.4.11, 6.3.4.15
   Apo-[carboxylase] + Biotinyl-5-AMP <-> AMP + 2 H+ + Holo-[carboxylase]  (cytosol)
   Genes: lua:D4A81_00575 or wci:WS105_0555

Genes: gme:Gmet_0843, lua:D4A81_00575, wci:WS105_0555